Galactose metabolism in an organism or community that the file does not name
Subsystem of iCTH664 (maranasgroup/iCTH669), a genome-scale metabolic model of an organism or community that the file does not name. It holds 3 reactions and 3 genes.
The model file names no subsystems; reactions are grouped by the subsystem or pathway that their identifiers have in BiGG, VMH, KEGG or MetaCyc, so a group may be only a fragment of its pathway.

- D Tagatose 6 phosphate c + UTP_c -> H plus c + D Tagatose 1 6 biphosphate c + UDP_c in the cytosol. Phosphofructokinase (tagatose, UTP) (EC 2.7.1.11), encoded by GenBank_6__phosphofructokinase_Clo1313_0997 or GenBank_phosphofructokinase_Clo1313_1876.
- Glucose 1 phosphate c + UTP_c + H plus c <-> PPi_c + UDP glucose c in the cytosol. UTP-glucose-1-phosphate uridylyltransferase (EC 2.7.7.9), encoded by GenBank_UTP__glucose__1__phosphate_uridylyltransferase_Clo1313_2847.
- ITP_c + D Tagatose 6 phosphate c -> H plus c + IDP_c + D Tagatose 1 6 biphosphate c in the cytosol. Phosphofructokinase (tagatose, ITP) (EC 2.7.1.11), encoded by GenBank_6__phosphofructokinase_Clo1313_0997 or GenBank_phosphofructokinase_Clo1313_1876.